Phenylalanine metabolism in Bacteroides sp. CAG:443 (metagenomic species pangenome msp_0096)
Subsystem of Gut microbiome atlas model msp_0096, a genome-scale metabolic model of Bacteroides sp. CAG:443 (metagenomic species pangenome msp_0096). It holds 7 reactions.
The model file names no subsystems; reactions are grouped by the subsystem or pathway that their identifiers have in BiGG, VMH, KEGG or MetaCyc, so a group may be only a fragment of its pathway.

reaction | equation | compartment | EC | gene rule | PMID
rxn00493: L-Phenylalanine:2-oxoglutarate aminotransferase | 2-Oxoglutarate + L-Phenylalanine <-> L-Glutamate + Phenylpyruvate | cytosol | 2.6.1.1, 2.6.1.1, 2.6.1.9, 2.6.1.5, 2.6.1.57, 2.6.1.58, 2.6.1.9 | - | -
rxn01426: S-Adenosyl-L-methionine:caffeoyl-CoA 3-O-methyltransferase | S-Adenosyl-L-methionine + Caffeoyl-CoA -> S-Adenosyl-homocysteine + H+ + Feruloyl-CoA | cytosol | 2.1.1.104 | - | -
rxn01843: 2-phenylacetamide amidohydrolase | H2O + H+ + 2-Phenylacetamide <-> NH3 + PACT | cytosol | 3.5.1.4 | - | -
rxn01895: 2-hydroxy-6-ketonona-2,4-dienedioic acid hydrolase | H2O + 2-Hydroxy-6-oxonona-2,4-diene-1,9-dioate -> Succinate + H+ + Oxopent-4-enoate | cytosol | 3.7.1.- | - | -
rxn04604: 2-hydroxy-6-ketononotrienedioate hydrolase | H2O + 2-Hydroxy-6-ketononatrienedioate -> H+ + Fumarate + Oxopent-4-enoate | cytosol | 3.7.1.- | - | -
rxn04750: (S)-3-hydroxyacyl-CoA:NAD+ oxidoreductase | NADH + H+ + 3-Oxoadipyl-CoA -> NAD + (3S)-3-Hydroxyadipyl-CoA | cytosol | 1.1.1.35 | - | -
rxn04751: (3S)-3-hydroxyacyl-CoA hydro-lyase | H2O + 5-Carboxy-2-pentenoyl-CoA -> (3S)-3-Hydroxyadipyl-CoA | cytosol | 4.2.1.17 | - | -